Model Exported from COBRA Toolbox (Chao-NNU/Pan-genome-sacle-metabolic-model-of-Aspergillus): Exchange and demand reactions
Organism: Aspergillus fumigatus
256 reactions.

Boundary reactions, extracellular, leaves the system: (4-hydroxyphenyl)acetate; inosine; sphingosine(1+); xanthosine; butyrate; hexanoate; (9Z,12Z,15Z)-alpha-linolenate; S-adenosyl-4-methylthio-2-oxobutanoate; siroheme(8-); pseudouridine; guaiacol; putrescine; ceramide D (C26); meso-butane-2,3-diol; 2-oxobutanoate; 5S,8R-DiHODE; N-acetyl-D-glucosamine; (R,R)-butane-2,3-diol; carbon dioxide; ethylene glycol; ethanol; D-glucopyranuronate; reduced glutathione; L-isoleucine zwitterion; 3-(indol-3-yl)pyruvate; D-mannose; methanol; D-mannitol; tetrahydropteroyltri-L-glutamate(4-); propionate; D-ribitol; D-sorbitol; L-sorbopyranose; alpha,alpha-trehalose; 2-deoxy-D-ribose 5-phosphate; 2-dehydro-D-gluconate; hexadecanal; N-acetyl-L-glutamate(2-); (1->3)-beta-D-glucan; xylan; (2-hydroxyphenyl)acetate; 8-amino-7-oxononanoic acid zwitterion; adenine; adenosine; beta-alanine zwitterion; L-argininium; L-asparagine zwitterion; L-aspartate; cellulose; citrate(3-); L-cysteine zwitterion; cytidine; 2'-deoxyadenosine; 7,8-diaminononanoate cation; 2'-deoxycytidine; 2'-deoxyguanosine; FMN(3-); L-glutamine zwitterion; glycolate(1-); guanosine; guanine; L-homoserine zwitterion; hydroquinone; indole-3-acetate; alpha-lactose; L-cysteate(1-); L-lysinium; L-ornithinium(1+); orotate; phosphonatoenolpyruvate; L-phenylalanine zwitterion; keto-phenylpyruvate; (R)-pantothenate; pyridoxaminium(1+); pyridoxine; pyruvate; riboflavin(1-); sphinganine(1+); spermine(4+); succinate(2-); L-tyrosine zwitterion; uridine; (S)-lactate; isocitric acid; (R)-lactate; (9Z)-hexadecenoate; (9Z)-oleate; behenate; arachidate; decanoate; palmitate; (9Z)-myristoleate; stearate; tetradecanoate; heptadecanoate; (10E)-heptadecenoate; biotinate; torulene; ergosterol; lanosterol; fecosterol; lycopene; octanoate; folate(2-); neurosporaxanthin; 2,5-furandimethanol; 3-methyl-2-butenal; D-alanine zwitterion; D-aspartate zwitterion; phytosphingosine(1+); oxaloacetate(2-); sphingomyelin 26; sphingomyelin 24; ceramide D (C24); salicyl alcohol; 2-methylbutanal; 2-methylbutan-1-ol; 2-methylpropanal; 3-carboxy-3-hydroxy-4-methylpentanoate; (S)-3-methyl-2-oxopentanoate; 3-methylthiopropanal; 4-ammoniobutanal; 4-aminobutanoate; 4-hydroxybenzoate; (4-hydroxyphenyl)acetaldehyde; 5-amino-4-oxopentanoate; D-arabinitol; acetoacetate; acetaldehyde; acetamide; acetate; (R)-acetoin; gamma-Amino-gamma-cyanobutanoate; alpha-D-galactosyl-(1->3)-1D-myo-inositol; agmatinium(2+); 2-oxoglutarate; L-alanine zwitterion; urea-1-carboxylate; allantoin; allantoate; S-adenosyl-L-methionine zwitterion; alpha-aminopropionitrile; arbutin; betaine aldehyde; 3-beta-D-galactosyl-sn-glycerol; benzoate(1-); Catechol; Chitin monomer; cholesterol ester; cholesterol.
Boundary reactions, extracellular, leaves the system: choline; L-citrulline zwitterion; L-cystathionine dizwitterion; dihydroxyacetone; N,N-dimethylethanolamine; dTMP(2-); dTTP(4-); epimelibiose; formate; formamide; D-fructose; sn-glycero-3-phosphocholine; D-galactopyranose; D-glucosamine(1+); glycolaldehyde; L-glutamate; Glycogen C6H10O5; D-glycerate; glycerol; glycine zwitterion; 5-hydroxymethylfurfural; D-ribulose; indole-3-acetamide; isobutanol; indol-3-ylacetaldehyde; L-iditol; myo-inositol; maltotriose; (S)-mandelate; melibiitol; N-methylethanolamine; methionol; (S)-methylmalonate semialdehyde; nitrate; 5-oxo-L-prolinate; 2-phenylacetamide; adenosine 3',5'-bismonophosphate(4-); cellobiose; (S)-3-hydroxyisobutyrate; ammonioacetaldehyde; phenylglyoxylate; Phenol; L-rhamnono-1,4-lactone; L-rhamnonate; D-ribose; L-rhamnose; salicin; L-serine zwitterion; geranylgeranyl diphosphate(3-); sucrose; succinicate semialdehyde(1-); thiamine(1+); L-threonine zwitterion; Urate C5H4N4O3; Urea; D-xylose; D-xylulose; zymosterol; (R)-mevalonate; (S)-malate; 2-phosphonato-D-glycerate(3-); O-phosphonato-L-serine; GMP(2-); 6-phosphonatooxy-D-gluconate; alpha-D-glucosamine 6-phosphate; carbamoyl phosphate(2-); alpha-D-glucose 1-phosphate(2-); alpha-D-glucose 6-phosphate(2-); alpha-D-mannose 6-phosphate(2-); diphosphate(3-); ergosta-5,7,22,24(28)-tetraen-3beta-ol; 14-demethyllanosterol; NMN(-); zymosterol ester; choline phosphate(1-); pyridoxal; nitrite; N-ribosylnicotinamide; L-methionine zwitterion; xylitol; cerotate; fumarate(2-); 2,3-dihydroxybenzoate; dodecanoate; UMP(2-); L-tryptophan zwitterion; glyoxylate; L-histidine zwitterion; L-valine zwitterion; L-proline zwitterion; alpha-D-mannose 1-phosphate(2-); cytosine.
Boundary reactions, cytosol, leaves the system: ash 1 g; biomass 1 gDCW; phosphatidate 1 g (monounsaturated); phosphoserine 1 g (monounsaturated); 1-phosphatidyl-1D-myo-inositol 1 gram (monounsaturated).
Boundary reactions, extracellular, both ways: ash 1 g; hydrogenphosphate; iron(2+); alpha-D-glucose; water; ammonium; dioxygen; sulfate; H+.